Mergem of draft translated to metanetx (mergem v1.1.0) (natJimenez/eukaryo_methods): chitin degradation to ethanol
Organism: an organism or community that the file does not name
4 reactions and 20 genes.
The model file names no subsystems; reactions are grouped by the subsystem or pathway that their identifiers have in BiGG, VMH, KEGG or MetaCyc, so a group may be only a fragment of its pathway.

- CoA + acetate + ATP → acetyl-CoA + diphosphate + AMP in the cytosol. acetyl-CoA synthetase (AMP-forming), encoded by gp_EGW__ONE____THREE____ZERO____FIVE____EIGHT______FOUR____SIX______ONE__ or gp_EGW__ZERO____SIX____EIGHT____SEVEN____SIX______FOUR____SIX______ONE__ or gp_EGW__ZERO____THREE____TWO____ONE____EIGHT______FOUR____SIX______ONE__ or gp_EGW__ZERO____THREE____TWO____ONE____SEVEN______FOUR____SIX______ONE__ or gp_EGW__ZERO____TWO____SEVEN____SIX____FOUR______FOUR____SIX______ONE__.
- acetyl-CoA + H2O + glyoxylate → H+ + (S)-malate + CoA in the cytosol. malate synthase, encoded by gp_EGW__ZERO____NINE____THREE____SIX____FOUR______FOUR____SIX______ONE__.
- (S)-malate + NAD+ → pyruvate + CO2 + NADH in the cytosol. malate dehydrogenase (oxaloacetate-decarboxylating), encoded by gp_EGW__ZERO____FOUR____FOUR____THREE____THREE______FOUR____SIX______ONE__ or gp_EGV__NINE____EIGHT____NINE____NINE____FOUR______FOUR____SIX______ONE__ or gp_EGV__NINE____FOUR____FIVE____ONE____FOUR______FOUR____SIX______ONE__ or gp_EGW__ZERO____NINE____NINE____SEVEN____TWO______FOUR____SIX______ONE__ or gp_EGW__ZERO____FIVE____NINE____ZERO____SEVEN______FOUR____SIX______ONE__.
- ethanol + NAD+ ⇌ acetaldehyde + NADH + H+ in the cytosol. ethanol dehydrogenase, encoded by gp_EGW__ONE____TWO____FOUR____THREE____NINE______FOUR____SIX______ONE__ or gp_EGV__NINE____ONE____NINE____FOUR____NINE______FOUR____SIX______ONE__ or gp_EGW__ONE____FOUR____FOUR____ONE____THREE______FOUR____SIX______ONE__ or gp_EGW__ONE____FIVE____ONE____ONE____ONE______FOUR____SIX______ONE__ or gp_EGW__ONE____FIVE____ONE____ONE____SEVEN______FOUR____SIX______ONE__ or gp_EGW__ZERO____FOUR____ONE____NINE____SEVEN______FOUR____SIX______ONE__ or gp_EGW__ZERO____THREE____TWO____EIGHT____NINE______FOUR____SIX______ONE__ or gp_EGV__NINE____FIVE____SIX____FOUR____ONE______FOUR____SIX______ONE__ or gp_EGW__ZERO____THREE____TWO____EIGHT____EIGHT______FOUR____SIX______ONE__.